fluoroacetate and fluorothreonine biosynthesis in an organism or community that the file does not name
Subsystem of SRR22360819_bin.20 (ParkinsonLab/Chicken_microbiome), a genome-scale metabolic model of an organism or community that the file does not name. It holds 3 reactions and 1 gene.

reaction | equation | compartment | EC | gene rule | PMID
Deoxyguanosine:orthophosphate ribosyltransferase | Phosphate + Deoxyguanosine <=> Guanine + deoxyribose-1-phosphate | cytosol | 2.4.2.2, 2.4.2.4 | k141_20910_4548_5846 | -
deoxyuridine:orthophosphate 2-deoxy-D-ribosyltransferase | Phosphate + Deoxyuridine <=> Uracil + deoxyribose-1-phosphate | cytosol | 2.4.2.2, 2.4.2.4 | k141_20910_4548_5846 | -
Deoxyinosine:orthophosphate ribosyltransferase | Phosphate + Deoxyinosine <=> deoxyribose-1-phosphate + HYXN | cytosol | 2.4.2.2, 2.4.2.4 | k141_20910_4548_5846 | -